Purine metabolism in Desulfosporosinus orientis
Subsystem of 1563.0 (lanl/friendlyNets), a genome-scale metabolic model of Desulfosporosinus orientis. It holds 65 reactions and 71 genes.
The model file names no subsystems; reactions are grouped by the subsystem or pathway that their identifiers have in BiGG, VMH, KEGG or MetaCyc, so a group may be only a fragment of its pathway.

reaction | equation | compartment | EC | gene rule | PMID
XTP pyrophosphohydrolase | XTP + H2O → XMP + PPi + 2 H+ | cytosol | 3.6.1.-, 3.6.1.19, 3.6.1.66 | AET70634.1 | -
Xanthosine-5'-phosphate:L-glutamine amido-ligase (AMP-forming) | H2O + ATP + L-Glutamine + XMP → PPi + AMP + L-Glutamate + 3 H+ + GMP | cytosol | 6.3.5.2 | AET66389.1 or AET66389.1 | -
Guanosine 5'-monophosphate phosphohydrolase | GMP + H2O → Guanosine + Phosphate | cytosol | 3.1.3.5 | AET68834.1 or AET69223.1 | -
guanosine:phosphate alpha-D-ribosyltransferase | Phosphate + Guanosine ⇌ Guanine + Ribose 1-phosphate | cytosol | 2.4.2.1, 2.4.2.15 | AET66741.1 | -
GMP:diphosphate 5-phospho-alpha-D-ribosyltransferase | PRPP + Guanine → PPi + H+ + GMP | cytosol | 2.4.2.22, 2.4.2.7, 2.4.2.8 | AET66388.1 | -
ATP:GMP phosphotransferase | ATP + H+ + GMP ⇌ ADP + GDP | cytosol | 2.7.4.8 | AET70152.1 | -
Deoxyguanosine:orthophosphate ribosyltransferase | Phosphate + Deoxyguanosine ⇌ Guanine + deoxyribose-1-phosphate | cytosol | 2.4.2.1, 2.4.2.4 | AET66741.1 | -
Guanine aminohydrolase | H2O + H+ + Guanine → NH3 + XAN | cytosol | 3.5.4.3 | AET67028.1 or AET69598.1 | -
hypoxanthine:NAD+ oxidoreductase | H2O + NAD + HYXN ⇌ XAN + NADH + H+ | cytosol | 1.17.1.4 | AET68633.1 or AET67021.1 or AET67790.1 or AET66935.1 or AET67042.1 or AET69745.1 or AET69891.1 or AET66148.1 or AET67020.1 or AET66147.1 or AET67041.1 or AET70454.1 or AET69890.1 or AET69746.1 or AET67789.1 or AET66149.1 or AET69892.1 or AET66935.1 or AET69744.1 or AET68538.1 or AET67019.1 or AET69894.1 or AET67037.1 | -
xanthine:NAD+ oxidoreductase | H2O + NAD + XAN → Urate + NADH + H+ | cytosol | 1.1.1.204, 1.17.1.4 | (AET67789.1 or AET66149.1 or AET69892.1 or AET66935.1 or AET69744.1 or AET68538.1 or AET67019.1 or AET69894.1 or AET67037.1) and (AET68633.1 or AET67021.1 or AET67790.1 or AET66935.1 or AET67042.1 or AET69745.1 or AET69891.1 or AET66148.1) and (AET67020.1 or AET66147.1 or AET67041.1 or AET70454.1 or AET69890.1 or AET69746.1) | -
XMP:pyrophosphate phosphoribosyltransferase | PRPP + XAN → PPi + H+ + XMP | cytosol | 2.4.2.22, 2.4.2.8 | AET67140.1 | -
Xanthosine 5'-phosphate phosphohydrolase | H2O + XMP → Xanthosine + Phosphate | cytosol | 3.1.3.5 | AET69223.1 or AET68834.1 | -
Xanthosine:orthophosphate ribosyltransferase | Phosphate + Xanthosine ⇌ XAN + Ribose 1-phosphate | cytosol | 2.4.2.-, 2.4.2.1 | AET66741.1 | -
inosine:phosphate alpha-D-ribosyltransferase | Phosphate + Inosine ⇌ Ribose 1-phosphate + HYXN | cytosol | 2.4.2.1, 2.4.2.15 | AET66741.1 | -
IMP:diphosphate phospho-D-ribosyltransferase | PRPP + HYXN → IMP + PPi + H+ | cytosol | 2.4.2.8 | AET66388.1 | -
IMP:L-aspartate ligase (GDP-forming) | GTP + L-Aspartate + IMP → Phosphate + GDP + 2 H+ + Adenylosuccinate | cytosol | 6.3.4.4 | AET70969.1 or AET68104.1 | -
N6-(1,2-dicarboxyethyl)AMP AMP-lyase (fumarate-forming) | Adenylosuccinate ⇌ AMP + Fumarate | cytosol | 4.3.2.2 | AET70970.1 or AET66397.1 or AET70970.1 or AET66397.1 | -
1-(5'-Phosphoribosyl)-5-amino-4-(N-succinocarboxamide)-imidazole AMP-lyase | SAICAR ⇌ H+ + Fumarate + AICAR | cytosol | 4.3.2.2 | AET70970.1 or AET66397.1 | -
1-(5'-Phosphoribosyl)-5-amino-4-imidazolecarboxamide:pyrophosphate phosphoribosyltransferase | AICAR + PPi + H+ ⇌ 5-Amino-4-imidazolecarboxyamide + PRPP | cytosol | 2.4.2.7 | AET66633.1 | -
AMP:diphosphate phospho-D-ribosyltransferase | PRPP + Adenine → PPi + AMP + H+ | cytosol | 2.4.2.7, 2.4.2.8 | AET66633.1 | -
5-phosphoribosylamine:diphosphate phospho-alpha-D-ribosyltransferase (glutamate-amidating) | H2O + L-Glutamine + PRPP → 5-Phosphoribosylamine + PPi + L-Glutamate + H+ | cytosol | 2.4.2.14 | AET66399.1 or AET68195.1 | -
5-Phospho-D-ribosylamine:glycine ligase (ADP-forming) | ATP + Glycine + 5-Phosphoribosylamine → ADP + Phosphate + H+ + GAR | cytosol | 6.3.4.13 | AET66403.1 | -
10-Formyltetrahydrofolate:5'-phosphoribosylglycinamide formyltransferase | 10-Formyltetrahydrofolate + GAR ⇌ H+ + Tetrahydrofolate + N-Formyl-GAR | cytosol | 2.1.2.2 | AET66401.1 | -
10-Formyltetrahydrofolate:5'-phosphoribosyl-5-amino-4-imidazolecarboxamide formyltransferase | 10-Formyltetrahydrofolate + AICAR ⇌ Tetrahydrofolate + FAICAR | cytosol | 2.1.2.3 | AET66402.1 | -
IMP 1,2-hydrolase (decyclizing) | H2O + IMP ⇌ FAICAR | cytosol | 2.1.2.3, 3.5.4.10 | AET66402.1 | -
5'-Phosphoribosylformylglycinamide:L-glutamine amido-ligase (ADP-forming) | H2O + ATP + L-Glutamine + N-Formyl-GAR → ADP + Phosphate + L-Glutamate + H+ + 5'-Phosphoribosylformylglycinamidine | cytosol | 6.3.5.3 | AET67714.1 and AET67714.1 | -
2-(Formamido)-N1-(5-phosphoribosyl)acetamidine cyclo-ligase (ADP-forming) | 5'-Phosphoribosylformylglycinamidine + ATP → AIR + ADP + Phosphate + H+ | cytosol | 6.3.3.1 | AET66400.1 | -
Inosine 5'-monophosphate phosphohydrolase | H2O + IMP → Phosphate + Inosine | cytosol | 3.1.3.5, 3.1.3.99 | AET69223.1 or AET68834.1 | -
IMP:NAD+ oxidoreductase | H2O + NAD + IMP ⇌ NADH + H+ + XMP | cytosol | 1.1.1.205 | AET68961.1 | -
Deoxyinosine:orthophosphate ribosyltransferase | Deoxyinosine + Phosphate ⇌ HYXN + deoxyribose-1-phosphate | cytosol | 2.4.2.1, 2.4.2.4 | AET66741.1 | -
Deoxyadenosine:orthophosphate ribosyltransferase | Deoxyadenosine + Phosphate ⇌ Adenine + deoxyribose-1-phosphate | cytosol | 2.4.2.1 | AET66741.1 | -
Adenine aminohydrolase | H2O + H+ + Adenine → NH3 + HYXN | cytosol | 3.5.4.2 | AET67047.1 | -
Adenosine:phosphate alpha-D-ribosyltransferase | Phosphate + Adenosine ⇌ Adenine + Ribose 1-phosphate | cytosol | 2.4.2.1 | AET66741.1 | -
guanosine-3',5'-bis(diphosphate) 3'-diphosphohydrolase | Guanosine 3',5'-bis(diphosphate) + H2O → GDP + PPi | cytosol | 3.1.7.2 | AET69773.1 or AET66634.1 | -
ATP:AMP phosphotransferase | ATP + AMP + H+ ⇌ 2 ADP | cytosol | 2.7.4.3 | AET65984.1 | -
2'-Deoxyguanosine 5'-triphosphate:oxydized-thioredoxin 2'-oxidoreductase | GTP + trdrd → H2O + dGTP + trdox | cytosol | 1.17.4.2 | AET66181.1 | -
dGTP:pyruvate 2-O-phosphotransferase | dGTP + Pyruvate ⇌ dGDP + Phosphoenolpyruvate + H+ | cytosol | 2.7.1.40 | AET67632.1 or AET68721.1 | -
dATP:pyruvate 2-O-phosphotransferase | Pyruvate + dATP ⇌ Phosphoenolpyruvate + H+ + dADP | cytosol | 2.7.1.40 | AET67632.1 or AET68721.1 | -
ATP:dAMP phosphotransferase | dAMP + ATP + H+ ⇌ ADP + dADP | cytosol | 2.7.4.11, 2.7.4.3 | AET65984.1 | -
ATP:dADP phosphotransferase | ATP + dADP ⇌ ADP + dATP | cytosol | 2.7.4.6 | AET65835.1 | -
ATP:(d)GMP phosphotransferase | ATP + H+ + dGMP ⇌ ADP + dGDP | cytosol | 2.7.4.12, 2.7.4.8 | AET70152.1 | -
ATP:dGDP phosphotransferase | ATP + dGDP ⇌ ADP + dGTP | cytosol | 2.7.4.6 | AET65835.1 | -
2'-Deoxyguanosine 5'-triphosphate diphosphohydrolase | H2O + dGTP → PPi + 2 H+ + dGMP | cytosol | 3.6.1.-, 3.6.1.19 | AET65823.1 | -
2'-Deoxyguanosine 5'-monophosphate phosphohydrolase | dGMP + H2O → Deoxyguanosine + Phosphate | cytosol | 3.1.3.5 | AET68834.1 or AET69223.1 | -
ATP:GDP phosphotransferase | ATP + GDP ⇌ ADP + GTP | cytosol | 2.7.4.6 | AET65835.1 | -
Adenosine 5'-monophosphate phosphohydrolase | H2O + AMP → Adenosine + Phosphate | cytosol | 3.1.3.5 | AET68834.1 or AET69223.1 | -
5-carboxyamino-1-(5-phospho-D-ribosyl)imidazole carboxymutase | 5-phosphoribosyl-5-carboxyaminoimidazole ⇌ 5'-Phosphoribosyl-4-carboxy-5-aminoimidazole | cytosol | 5.4.99.18 | AET66396.1 | -
1-(5-Phosphoribosyl)-5-amino-4-carboxyimidazole:L-aspartate ligase (ADP-forming) | 5'-Phosphoribosyl-4-carboxy-5-aminoimidazole + ATP + L-Aspartate → SAICAR + ADP + Phosphate + H+ | cytosol | 6.3.2.6 | AET66398.1 | -
ATP:IDP phosphotransferase | IDP + ATP ⇌ ADP + ITP | cytosol | 2.7.4.6 | AET65835.1 | -
Inosine 5'-triphosphate pyrophosphohydrolase | ITP + H2O → PPi + 2 H+ + IMP | cytosol | 3.6.1.-, 3.6.1.19, 3.6.1.8 | AET70634.1 | -
ADPribose ribophosphohydrolase | ADPribose + H2O → AMP + 2 H+ + ribose-5-phosphate | cytosol | 3.6.1.-, 3.6.1.13, 3.6.1.21 | AET65919.1 or AET66733.1 | -
ATP:sulfate adenylyltransferase | Sulfate + ATP → PPi + APS | cytosol | 2.7.7.4 | AET67373.1 | -
GTP:pyruvate 2-O-phosphotransferase | Pyruvate + GTP → GDP + Phosphoenolpyruvate + H+ | cytosol | 2.7.1.40 | AET67632.1 or AET68721.1 | -
ATP:GTP 3'-diphosphotransferase | ATP + GTP → Guanosine 5'-triphosphate,3'-diphosphate + AMP + 2 H+ | cytosol | 2.7.6.5 | AET66634.1 | -
ATP diphosphate-lyase (cyclizing; 3',5'-cyclic-AMP-forming) | ATP → cAMP + PPi + H+ | cytosol | 4.6.1.1 | AET69199.1 | -
(S)-ureidoglycolate urea-lyase (glyoxylate-forming) | Ureidoglycolate ⇌ Glyoxalate + Urea | cytosol | 4.3.2.3 | AET70774.1 | -
GTP phosphohydrolase (vesicle-releasing) | H2O + GTP → Phosphate + GDP + H+ | cytosol | 3.6.1.15, 3.6.1.5, 3.6.5.1 | AET70129.1 | -
2'-Deoxyadenosine 5'-monophosphate phosphohydrolase | H2O + dAMP → Phosphate + Deoxyadenosine | cytosol | 3.1.3.5 | AET68834.1 or AET69223.1 | -
GTP diphosphohydrolase (diphosphate-forming) | H2O + GTP → PPi + 2 H+ + GMP | cytosol | 3.6.1.19, 3.6.1.8 | AET65823.1 | -
2'-Deoxyguanosine 5'-diphosphate:oxidized-thioredoxin 2'-oxidoreductase | GDP + trdrd → H2O + dGDP + trdox | cytosol | 1.17.4.1 | AET67461.1 or AET68054.1 or AET70360.1 or AET67740.1 or AET68595.1 or AET66640.1 or AET68299.1 | -
ATP diphosphohydrolase (diphosphate-forming) | H2O + ATP → PPi + AMP + 2 H+ | cytosol | 3.6.1.8 | AET65823.1 | -
2'-Deoxyinosine-5'-triphosphate pyrophosphohydrolase | dITP + H2O → dIMP + PPi + 2 H+ | cytosol | 3.6.1.-, 3.6.1.19 | AET70634.1 | -
2'-Deoxyadenosine 5'-triphosphate:oxydized-thioredoxin 2'-oxidoreductase | ATP + trdrd → H2O + dATP + trdox | cytosol | 1.17.4.2 | AET66181.1 | -
(S)(+)-Allantoin amidohydrolase | (S)-(+)-allantoin + H2O → H+ + Allantoate | cytosol | 3.5.2.5 | AET70778.1 or AET70777.1 | -
rxn04457 | 5-Hydroxy-2-oxo-4-ureido-2,5-dihydro-1H-imidazole-5-carboxylate → (R)-Allantoin + CO2 | cytosol | - | - | -

Genes: AET66388.1, AET66741.1, AET70970.1, AET66397.1, AET66633.1, AET68633.1, AET67021.1, AET67790.1, AET66935.1, AET67042.1, AET69745.1, AET69891.1, AET66148.1, AET67020.1, AET66147.1, AET67041.1, AET70454.1, AET69890.1, AET69746.1, AET67789.1, AET66149.1, AET69892.1, AET69744.1, AET68538.1, AET67019.1, AET69894.1, AET67037.1, AET70634.1, AET69773.1, AET66634.1, AET65984.1, AET67047.1, AET68834.1, AET69223.1, AET67632.1, AET68721.1, AET66389.1, AET66181.1, AET66399.1, AET68195.1, AET65835.1, AET70969.1, AET68104.1, AET70152.1, AET66398.1, AET67140.1, AET66402.1, AET66396.1, AET65919.1, AET66733.1, AET66403.1, AET67373.1, AET69199.1, AET66400.1, AET70774.1, AET68961.1, AET70129.1, AET65823.1, AET67714.1, AET67461.1, AET68054.1, AET70360.1, AET67740.1, AET68595.1, AET66640.1, AET68299.1, AET67028.1, AET69598.1, AET66401.1, AET70778.1, AET70777.1